Model Exported from COBRA Toolbox (hongzhonglu/yeast_GEM_multi_omics_analysis): Pentose and glucuronate interconversions
Organism: Saccharomyces cerevisiae S288C
6 reactions and 2 genes.

- H+ + L-arabinose + NADPH → L-arabinitol + NADP(+) in the cytoplasm. arabinose reductase, encoded by GRE3 [YHR104W].
- L-arabinitol + NAD → H+ + NADH + L-xylulose in the cytoplasm. L-arabinitol:NAD+ 4-oxidoreductase (L-xylulose-forming), no gene assigned.
- H+ + NADPH + L-xylulose ⇌ NADP(+) + xylitol in the cytoplasm. Xylitol:NADP+ 4-oxidoreductase (L-xylulose-forming), no gene assigned.
- D-xylose + H+ + NADPH → NADP(+) + xylitol in the cytoplasm. xylose reductase, encoded by GRE3 [YHR104W].
- NAD + D-arabinitol → D-xylulose + H+ + NADH in the cytoplasm. D-arabinitol:NAT 4-oxidoreductase, no gene assigned.
- ATP + D-xylulose → ADP + D-xylulose 5-phosphate + H+ in the cytoplasm. xylulokinase, encoded by XKS1 [YGR194C].